One subsystem of ecModel_batch (SysBioChalmers/EnzymeConstrained_humanModels), a genome-scale metabolic model of Homo sapiens: 3148 reactions and 340 genes (part 3 of 14).

reaction | equation | compartment | EC | gene rule | PMID
HMR_4849 | citrulline [cytosol] → citrulline [extracellular] | several | - | SLC7A2 | -
(reversible) | citrulline [extracellular] + lysine [cytosol] → citrulline [cytosol] + lysine [extracellular] | several | - | SLC7A6 or SLC7A5 | -
HMR_5581 | citrulline [cytosol] + lysine [extracellular] → citrulline [extracellular] + lysine [cytosol] | several | - | SLC7A6 or SLC7A5 | -
(reversible) | citrulline [extracellular] + histidine [cytosol] → citrulline [cytosol] + histidine [extracellular] | several | - | SLC7A6 or SLC7A5 | -
HMR_5586 | citrulline [cytosol] + histidine [extracellular] → citrulline [extracellular] + histidine [cytosol] | several | - | SLC7A6 or SLC7A5 | -
HMR_5070 | histidine [cytosol] → histidine [extracellular] | several | - | SLC7A2 or SLC7A5 or SLC36A1 or SLC7A1 or SLC43A1 or SLC43A2 | -
HMR_5333 | histidine [extracellular] + Na+ [extracellular] → histidine [cytosol] + Na+ [cytosol] | several | - | SLC38A2 | -
HMR_5580 | histidine [cytosol] + lysine [extracellular] → histidine [extracellular] + lysine [cytosol] | several | - | SLC7A6 or SLC7A5 | -
HMR_6384 | H+ [cytosol] + histidine [extracellular] + Na+ [extracellular] → H+ [extracellular] + histidine [cytosol] + Na+ [cytosol] | several | - | SLC38A2 | -
HMR_5585 | histidine [cytosol] + ornithine [extracellular] → histidine [extracellular] + ornithine [cytosol] | several | - | SLC7A6 or SLC7A5 | -
HMR 9593 | chloride [extracellular] + histidine [extracellular] + 2 Na+ [extracellular] → chloride [cytosol] + histidine [cytosol] + 2 Na+ [cytosol] | several | - | SLC6A9 | -
HMR_5830 | glycine [extracellular] + histidine [cytosol] + Na+ [extracellular] → glycine [cytosol] + histidine [extracellular] + Na+ [cytosol] | several | - | SLC7A6 | -
HMR_5463 | glycine [cytosol] + phenylalanine [extracellular] → glycine [extracellular] + phenylalanine [cytosol] | several | - | SLC7A5 | -
HMR_5589 | glycine [extracellular] + Na+ [extracellular] + serine [cytosol] → glycine [cytosol] + Na+ [cytosol] + serine [extracellular] | several | - | SLC7A6 or SLC7A5 | -
HMR_5466 | glycine [cytosol] + leucine [extracellular] → glycine [extracellular] + leucine [cytosol] | several | - | SLC7A5 | -
HMR_5590 | glycine [extracellular] + methionine [cytosol] + Na+ [extracellular] → glycine [cytosol] + methionine [extracellular] + Na+ [cytosol] | several | - | SLC7A6 or SLC7A5 | -
HMR_5467 | glycine [cytosol] + proline [extracellular] → glycine [extracellular] + proline [cytosol] | several | - | SLC7A5 | -
HMR_5591 | glycine [extracellular] + Na+ [extracellular] + tryptophan [cytosol] → glycine [cytosol] + Na+ [cytosol] + tryptophan [extracellular] | several | - | SLC7A6 or SLC7A5 | -
HMR_5469 | glycine [cytosol] + valine [extracellular] → glycine [extracellular] + valine [cytosol] | several | - | SLC7A5 | -
HMR_5592 | glycine [extracellular] + Na+ [extracellular] + phenylalanine [cytosol] → glycine [cytosol] + Na+ [cytosol] + phenylalanine [extracellular] | several | - | SLC7A6 or SLC7A5 | -
HMR_5470 | glycine [cytosol] + threonine [extracellular] → glycine [extracellular] + threonine [cytosol] | several | - | SLC7A5 or SLC3A2 | -
HMR_5593 | glycine [extracellular] + Na+ [extracellular] + tyrosine [cytosol] → glycine [cytosol] + Na+ [cytosol] + tyrosine [extracellular] | several | - | SLC7A6 or SLC7A5 | -
HMR_5471 | glycine [cytosol] + homoserine [extracellular] → glycine [extracellular] + homoserine [cytosol] | several | - | SLC7A5 | -
HMR_5594 | cysteine [cytosol] + glycine [extracellular] + Na+ [extracellular] → cysteine [extracellular] + glycine [cytosol] + Na+ [cytosol] | several | - | SLC7A6 or SLC7A5 | -
HMR_5718 | cysteine [extracellular] + Na+ [extracellular] + valine [cytosol] → cysteine [cytosol] + Na+ [cytosol] + valine [extracellular] | several | - | SLC7A6 | -
HMR_5556 | cysteine [cytosol] + isoleucine [extracellular] → cysteine [extracellular] + isoleucine [cytosol] | several | - | SLC7A5 | -
HMR_5719 | cysteine [extracellular] + Na+ [extracellular] + threonine [cytosol] → cysteine [cytosol] + Na+ [cytosol] + threonine [extracellular] | several | - | SLC7A6 or SLC1A5 or SLC1A4 or SLC7A11 | -
HMR_5639 | cysteine [cytosol] + Na+ [extracellular] + serine [extracellular] → cysteine [extracellular] + Na+ [cytosol] + serine [cytosol] | several | - | SLC7A6 or SLC1A5 or SLC1A4 | -
HMR_5720 | cysteine [extracellular] + homoserine [cytosol] + Na+ [extracellular] → cysteine [cytosol] + homoserine [extracellular] + Na+ [cytosol] | several | - | SLC7A6 | -
HMR_5654 | cysteine [cytosol] + methionine [extracellular] + Na+ [extracellular] → cysteine [extracellular] + methionine [cytosol] + Na+ [cytosol] | several | - | SLC7A6 or SLC7A5 | -
HMR_5721 | cysteine [extracellular] + isoleucine [cytosol] + Na+ [extracellular] → cysteine [cytosol] + isoleucine [extracellular] + Na+ [cytosol] | several | - | SLC7A6 | -
HMR_5669 | cysteine [cytosol] + Na+ [extracellular] + tryptophan [extracellular] → cysteine [extracellular] + Na+ [cytosol] + tryptophan [cytosol] | several | - | SLC7A6 or SLC7A5 | -
HMR_5867 | cysteine [extracellular] + lysine [cytosol] + Na+ [extracellular] → cysteine [cytosol] + lysine [extracellular] + Na+ [cytosol] | several | - | SLC7A6 | -
HMR_5684 | cysteine [cytosol] + Na+ [extracellular] + phenylalanine [extracellular] → cysteine [extracellular] + Na+ [cytosol] + phenylalanine [cytosol] | several | - | SLC7A6 | -
HMR_5868 | arginine [cytosol] + cysteine [extracellular] + Na+ [extracellular] → arginine [extracellular] + cysteine [cytosol] + Na+ [cytosol] | several | - | SLC7A6 | -
HMR_5699 | cysteine [cytosol] + Na+ [extracellular] + tyrosine [extracellular] → cysteine [extracellular] + Na+ [cytosol] + tyrosine [cytosol] | several | - | SLC7A6 | -
HMR_5869 | cysteine [extracellular] + Na+ [extracellular] + ornithine [cytosol] → cysteine [cytosol] + Na+ [cytosol] + ornithine [extracellular] | several | - | SLC7A6 | -
HMR_5730 | cysteine [cytosol] + leucine [extracellular] + Na+ [extracellular] → cysteine [extracellular] + leucine [cytosol] + Na+ [cytosol] | several | - | SLC7A6 | -
HMR_5870 | cysteine [extracellular] + histidine [cytosol] + Na+ [extracellular] → cysteine [cytosol] + histidine [extracellular] + Na+ [cytosol] | several | - | SLC7A6 | -
HMR_5745 | cysteine [cytosol] + Na+ [extracellular] + proline [extracellular] → cysteine [extracellular] + Na+ [cytosol] + proline [cytosol] | several | - | SLC7A6 | -
HMR_5871 | citrulline [cytosol] + cysteine [extracellular] + Na+ [extracellular] → citrulline [extracellular] + cysteine [cytosol] + Na+ [cytosol] | several | - | SLC7A6 | -
HMR_5775 | cysteine [cytosol] + Na+ [extracellular] + valine [extracellular] → cysteine [extracellular] + Na+ [cytosol] + valine [cytosol] | several | - | SLC7A6 | -
HMR_6377 | cysteine [extracellular] + Na+ [extracellular] → cysteine [cytosol] + Na+ [cytosol] | several | - | SLC1A5 or SLC1A4 | -
HMR_5790 | cysteine [cytosol] + Na+ [extracellular] + threonine [extracellular] → cysteine [extracellular] + Na+ [cytosol] + threonine [cytosol] | several | - | SLC7A6 or SLC1A5 or SLC1A4 | -
HMR_9599 | chloride [extracellular] + cysteine [extracellular] + 2 Na+ [extracellular] → chloride [cytosol] + cysteine [cytosol] + 2 Na+ [cytosol] | several | - | SLC6A9 | -
HMR_5805 | cysteine [cytosol] + homoserine [extracellular] + Na+ [extracellular] → cysteine [extracellular] + homoserine [cytosol] + Na+ [cytosol] | several | - | SLC7A6 | -
(reversible) | cysteine [extracellular] + glycine [cytosol] → cysteine [cytosol] + glycine [extracellular] | several | - | SLC7A5 | -
HMR_5820 | cysteine [cytosol] + isoleucine [extracellular] + Na+ [extracellular] → cysteine [extracellular] + isoleucine [cytosol] + Na+ [cytosol] | several | - | SLC7A6 | -
(reversible) | cysteine [extracellular] + glutamine [cytosol] → cysteine [cytosol] + glutamine [extracellular] | several | - | SLC7A5 and SLC3A2 | -
(reversible) | alanine [extracellular] + cysteine [cytosol] → alanine [cytosol] + cysteine [extracellular] | several | - | SLC7A5 | -
(reversible) | cysteine [extracellular] + serine [cytosol] → cysteine [cytosol] + serine [extracellular] | several | - | SLC7A5 | -
(reversible) | asparagine [extracellular] + cysteine [cytosol] → asparagine [cytosol] + cysteine [extracellular] | several | - | SLC7A5 | -
(reversible) | cysteine [extracellular] + methionine [cytosol] → cysteine [cytosol] + methionine [extracellular] | several | - | SLC7A5 | -
HMR_5516 | leucine [cytosol] + methionine [extracellular] → leucine [extracellular] + methionine [cytosol] | several | - | SLC7A5 and SLC3A2 | -
HMR_5315 | leucine [extracellular] + Na+ [extracellular] → leucine [cytosol] + Na+ [cytosol] | several | - | SLC7A2 or SLC38A1 or SLC38A2 or SLC7A1 or SLC3A2 | -
HMR_5085 | leucine [cytosol] → leucine [extracellular] | several | - | SLC7A2 or SLC7A5 or SLC36A1 or SLC7A1 or SLC43A1 or SLC43A2 | -
HMR_5561 | homoserine [cytosol] + leucine [extracellular] → homoserine [extracellular] + leucine [cytosol] | several | - | SLC7A5 | -
HMR_5797 | glycine [cytosol] + homoserine [extracellular] + Na+ [extracellular] → glycine [extracellular] + homoserine [cytosol] + Na+ [cytosol] | several | - | SLC7A6 | -
HMR_5595 | glycine [extracellular] + leucine [cytosol] + Na+ [extracellular] → glycine [cytosol] + leucine [extracellular] + Na+ [cytosol] | several | - | SLC7A6 or SLC7A5 | -
HMR_5472 | glycine [cytosol] + isoleucine [extracellular] → glycine [extracellular] + isoleucine [cytosol] | several | - | SLC7A5 | -
HMR_5596 | glycine [extracellular] + Na+ [extracellular] + proline [cytosol] → glycine [cytosol] + Na+ [cytosol] + proline [extracellular] | several | - | SLC7A6 or SLC7A5 | -
HMR_5632 | glycine [cytosol] + Na+ [extracellular] + serine [extracellular] → glycine [extracellular] + Na+ [cytosol] + serine [cytosol] | several | - | SLC7A6 or SLC7A5 | -
HMR_5598 | glycine [extracellular] + Na+ [extracellular] + valine [cytosol] → glycine [cytosol] + Na+ [cytosol] + valine [extracellular] | several | - | SLC7A6 or SLC7A5 | -
HMR_5647 | glycine [cytosol] + methionine [extracellular] + Na+ [extracellular] → glycine [extracellular] + methionine [cytosol] + Na+ [cytosol] | several | - | SLC7A6 or SLC7A5 | -
HMR_5599 | glycine [extracellular] + Na+ [extracellular] + threonine [cytosol] → glycine [cytosol] + Na+ [cytosol] + threonine [extracellular] | several | - | SLC7A6 or SLC7A5 | -
HMR_5662 | glycine [cytosol] + Na+ [extracellular] + tryptophan [extracellular] → glycine [extracellular] + Na+ [cytosol] + tryptophan [cytosol] | several | - | SLC7A6 or SLC7A5 | -
HMR_5600 | glycine [extracellular] + homoserine [cytosol] + Na+ [extracellular] → glycine [cytosol] + homoserine [extracellular] + Na+ [cytosol] | several | - | SLC7A6 or SLC7A5 | -
HMR_5677 | glycine [cytosol] + Na+ [extracellular] + phenylalanine [extracellular] → glycine [extracellular] + Na+ [cytosol] + phenylalanine [cytosol] | several | - | SLC7A6 | -
HMR_5601 | glycine [extracellular] + isoleucine [cytosol] + Na+ [extracellular] → glycine [cytosol] + isoleucine [extracellular] + Na+ [cytosol] | several | - | SLC7A6 or SLC7A5 | -
HMR_5692 | glycine [cytosol] + Na+ [extracellular] + tyrosine [extracellular] → glycine [extracellular] + Na+ [cytosol] + tyrosine [cytosol] | several | - | SLC7A6 | -
HMR_5827 | glycine [extracellular] + lysine [cytosol] + Na+ [extracellular] → glycine [cytosol] + lysine [extracellular] + Na+ [cytosol] | several | - | SLC7A6 | -
HMR_5722 | glycine [cytosol] + leucine [extracellular] + Na+ [extracellular] → glycine [extracellular] + leucine [cytosol] + Na+ [cytosol] | several | - | SLC7A6 | -
HMR_5829 | glycine [extracellular] + Na+ [extracellular] + ornithine [cytosol] → glycine [cytosol] + Na+ [cytosol] + ornithine [extracellular] | several | - | SLC7A6 | -
HMR_5737 | glycine [cytosol] + Na+ [extracellular] + proline [extracellular] → glycine [extracellular] + Na+ [cytosol] + proline [cytosol] | several | - | SLC7A6 | -
HMR_5831 | citrulline [cytosol] + glycine [extracellular] + Na+ [extracellular] → citrulline [extracellular] + glycine [cytosol] + Na+ [cytosol] | several | - | SLC7A6 | -
HMR_5767 | glycine [cytosol] + Na+ [extracellular] + valine [extracellular] → glycine [extracellular] + Na+ [cytosol] + valine [cytosol] | several | - | SLC7A6 | -
HMR_6371 | glycine [extracellular] + H+ [extracellular] → glycine [cytosol] + H+ [cytosol] | several | - | SLC36A1 or SLC36A4 | -
HMR_5782 | glycine [cytosol] + Na+ [extracellular] + threonine [extracellular] → glycine [extracellular] + Na+ [cytosol] + threonine [cytosol] | several | - | SLC7A6 | -
HMR_9616 | chloride [extracellular] + glycine [extracellular] + Na+ [extracellular] → chloride [cytosol] + glycine [cytosol] + Na+ [cytosol] | several | - | SLC6A9 | -
HMR_5812 | glycine [cytosol] + isoleucine [extracellular] + Na+ [extracellular] → glycine [extracellular] + isoleucine [cytosol] + Na+ [cytosol] | several | - | SLC7A6 | -
(reversible) | glycine [extracellular] + serine [cytosol] → glycine [cytosol] + serine [extracellular] | several | - | SLC7A5 or SLC3A2 | -
(reversible) | glutamine [extracellular] + glycine [cytosol] → glutamine [cytosol] + glycine [extracellular] | several | - | SLC7A5 | -
HMR_5724 | glutamine [cytosol] + leucine [extracellular] + Na+ [extracellular] → glutamine [extracellular] + leucine [cytosol] + Na+ [cytosol] | several | - | SLC7A6 | -
HMR_6380 | glutamine [extracellular] + H+ [cytosol] + Na+ [extracellular] → glutamine [cytosol] + H+ [extracellular] + Na+ [cytosol] | several | - | SLC38A1 or SLC38A2 | -
HMR_5739 | glutamine [cytosol] + Na+ [extracellular] + proline [extracellular] → glutamine [extracellular] + Na+ [cytosol] + proline [cytosol] | several | - | SLC7A6 | -
Transport of Glutamine by Y+Lat1 Or Y+Lat2 with Symporter of H | arginine [cytosol] + glutamine [extracellular] + H+ [extracellular] → arginine [extracellular] + glutamine [cytosol] + H+ [cytosol] | several | - | SLC7A6 and SLC3A2 | -
HMR_5769 | glutamine [cytosol] + Na+ [extracellular] + valine [extracellular] → glutamine [extracellular] + Na+ [cytosol] + valine [cytosol] | several | - | SLC7A6 | -
(reversible) | glutamine [extracellular] → glutamine [cytosol] | several | - | SLC7A2 or SLC7A5 or SLC36A1 or SLC7A1 or SLC43A1 or SLC43A2 | -
HMR_5784 | glutamine [cytosol] + Na+ [extracellular] + threonine [extracellular] → glutamine [extracellular] + Na+ [cytosol] + threonine [cytosol] | several | - | SLC7A6 or SLC1A5 | -
(reversible) | glutamine [extracellular] + serine [cytosol] → glutamine [cytosol] + serine [extracellular] | several | - | SLC7A5 or SLC3A2 | -
HMR_5799 | glutamine [cytosol] + homoserine [extracellular] + Na+ [extracellular] → glutamine [extracellular] + homoserine [cytosol] + Na+ [cytosol] | several | - | SLC7A6 | -
(reversible) | glutamine [extracellular] + methionine [cytosol] → glutamine [cytosol] + methionine [extracellular] | several | - | SLC7A5 | -
HMR_5814 | glutamine [cytosol] + isoleucine [extracellular] + Na+ [extracellular] → glutamine [extracellular] + isoleucine [cytosol] + Na+ [cytosol] | several | - | SLC7A6 | -
(reversible) | glutamine [extracellular] + tryptophan [cytosol] → glutamine [cytosol] + tryptophan [extracellular] | several | - | SLC7A5 | -
HMR_5512 | methionine [cytosol] + tryptophan [extracellular] → methionine [extracellular] + tryptophan [cytosol] | several | - | SLC7A5 | -
HMR_5521 | homoserine [cytosol] + methionine [extracellular] → homoserine [extracellular] + methionine [cytosol] | several | - | SLC7A5 | -
HMR_5800 | homoserine [extracellular] + Na+ [extracellular] + serine [cytosol] → homoserine [cytosol] + Na+ [cytosol] + serine [extracellular] | several | - | SLC7A6 | -
HMR_5441 | homoserine [cytosol] → homoserine [extracellular] | several | - | SLC43A1 | -
HMR_5801 | homoserine [extracellular] + methionine [cytosol] + Na+ [extracellular] → homoserine [cytosol] + methionine [extracellular] + Na+ [cytosol] | several | - | SLC7A6 | -
HMR_5510 | homoserine [cytosol] + serine [extracellular] → homoserine [extracellular] + serine [cytosol] | several | - | SLC7A5 | -
HMR_5802 | homoserine [extracellular] + Na+ [extracellular] + tryptophan [cytosol] → homoserine [cytosol] + Na+ [cytosol] + tryptophan [extracellular] | several | - | SLC7A6 | -
HMR_5531 | homoserine [cytosol] + tryptophan [extracellular] → homoserine [extracellular] + tryptophan [cytosol] | several | - | SLC7A5 or ABCA1 | -
HMR_5803 | homoserine [extracellular] + Na+ [extracellular] + phenylalanine [cytosol] → homoserine [cytosol] + Na+ [cytosol] + phenylalanine [extracellular] | several | - | SLC7A6 | -
HMR_5540 | homoserine [cytosol] + phenylalanine [extracellular] → homoserine [extracellular] + phenylalanine [cytosol] | several | - | SLC7A5 or ABCA1 | -
HMR_5804 | homoserine [extracellular] + Na+ [extracellular] + tyrosine [cytosol] → homoserine [cytosol] + Na+ [cytosol] + tyrosine [extracellular] | several | - | SLC7A6 | -
HMR_5548 | homoserine [cytosol] + tyrosine [extracellular] → homoserine [extracellular] + tyrosine [cytosol] | several | - | SLC7A5 | -
HMR_5806 | homoserine [extracellular] + leucine [cytosol] + Na+ [extracellular] → homoserine [cytosol] + leucine [extracellular] + Na+ [cytosol] | several | - | SLC7A6 | -
HMR_5566 | homoserine [cytosol] + proline [extracellular] → homoserine [extracellular] + proline [cytosol] | several | - | SLC7A5 | -
HMR_5807 | homoserine [extracellular] + Na+ [extracellular] + proline [cytosol] → homoserine [cytosol] + Na+ [cytosol] + proline [extracellular] | several | - | SLC7A6 | -
HMR_5573 | homoserine [cytosol] + valine [extracellular] → homoserine [extracellular] + valine [cytosol] | several | - | SLC7A5 | -
HMR_5809 | homoserine [extracellular] + Na+ [extracellular] + valine [cytosol] → homoserine [cytosol] + Na+ [cytosol] + valine [extracellular] | several | - | SLC7A6 | -
HMR_5575 | homoserine [cytosol] + threonine [extracellular] → homoserine [extracellular] + threonine [cytosol] | several | - | SLC7A5 | -
HMR_5810 | homoserine [extracellular] + Na+ [extracellular] + threonine [cytosol] → homoserine [cytosol] + Na+ [cytosol] + threonine [extracellular] | several | - | SLC7A6 | -
HMR_5577 | homoserine [cytosol] + isoleucine [extracellular] → homoserine [extracellular] + isoleucine [cytosol] | several | - | SLC7A5 | -
HMR_5811 | homoserine [extracellular] + isoleucine [cytosol] + Na+ [extracellular] → homoserine [cytosol] + isoleucine [extracellular] + Na+ [cytosol] | several | - | SLC7A6 | -
HMR_5645 | homoserine [cytosol] + Na+ [extracellular] + serine [extracellular] → homoserine [extracellular] + Na+ [cytosol] + serine [cytosol] | several | - | SLC7A6 or SLC7A5 | -
HMR_5897 | homoserine [extracellular] + lysine [cytosol] + Na+ [extracellular] → homoserine [cytosol] + lysine [extracellular] + Na+ [cytosol] | several | - | SLC7A6 | -
HMR_5660 | homoserine [cytosol] + methionine [extracellular] + Na+ [extracellular] → homoserine [extracellular] + methionine [cytosol] + Na+ [cytosol] | several | - | SLC7A6 or SLC7A5 | -
HMR_5898 | arginine [cytosol] + homoserine [extracellular] + Na+ [extracellular] → arginine [extracellular] + homoserine [cytosol] + Na+ [cytosol] | several | - | SLC7A6 | -
HMR_5675 | homoserine [cytosol] + Na+ [extracellular] + tryptophan [extracellular] → homoserine [extracellular] + Na+ [cytosol] + tryptophan [cytosol] | several | - | SLC7A6 or SLC7A5 | -
HMR_5899 | homoserine [extracellular] + Na+ [extracellular] + ornithine [cytosol] → homoserine [cytosol] + Na+ [cytosol] + ornithine [extracellular] | several | - | SLC7A6 | -
HMR_5690 | homoserine [cytosol] + Na+ [extracellular] + phenylalanine [extracellular] → homoserine [extracellular] + Na+ [cytosol] + phenylalanine [cytosol] | several | - | SLC7A6 | -
HMR_5900 | histidine [cytosol] + homoserine [extracellular] + Na+ [extracellular] → histidine [extracellular] + homoserine [cytosol] + Na+ [cytosol] | several | - | SLC7A6 | -
Transport of L-Histidine by Y+Lat1 Or Y+Lat2 Transporters | arginine [cytosol] + histidine [extracellular] + Na+ [extracellular] → arginine [extracellular] + histidine [cytosol] + Na+ [cytosol] | several | - | SLC7A6 and SLC3A2 | -
HMR_5845 | histidine [cytosol] + Na+ [extracellular] + serine [extracellular] → histidine [extracellular] + Na+ [cytosol] + serine [cytosol] | several | - | SLC7A6 | -
Transport of Histidine by Y+Lat1 Or Y+Lat2 with Symporter of H | arginine [cytosol] + H+ [extracellular] + histidine [extracellular] → arginine [extracellular] + H+ [cytosol] + histidine [cytosol] | several | - | SLC7A6 and SLC3A2 | -
HMR_5850 | histidine [cytosol] + methionine [extracellular] + Na+ [extracellular] → histidine [extracellular] + methionine [cytosol] + Na+ [cytosol] | several | - | SLC7A6 | -
(reversible) | histidine [extracellular] → histidine [cytosol] | several | - | SLC7A2 or SLC7A5 or SLC36A1 or SLC7A1 or SLC43A1 or SLC43A2 | -
HMR_5855 | histidine [cytosol] + Na+ [extracellular] + tryptophan [extracellular] → histidine [extracellular] + Na+ [cytosol] + tryptophan [cytosol] | several | - | SLC7A6 | -
(reversible) | histidine [extracellular] + lysine [cytosol] → histidine [cytosol] + lysine [extracellular] | several | - | SLC7A6 or SLC7A5 | -
HMR_5860 | histidine [cytosol] + Na+ [extracellular] + phenylalanine [extracellular] → histidine [extracellular] + Na+ [cytosol] + phenylalanine [cytosol] | several | - | SLC7A6 | -
(reversible) | histidine [extracellular] + ornithine [cytosol] → histidine [cytosol] + ornithine [extracellular] | several | - | SLC7A6 or SLC7A5 | -
HMR_5865 | histidine [cytosol] + Na+ [extracellular] + tyrosine [extracellular] → histidine [extracellular] + Na+ [cytosol] + tyrosine [cytosol] | several | - | SLC7A6 | -
HMR_5074 | tyrosine [cytosol] → tyrosine [extracellular] | several | - | SLC7A2 or SLC7A5 or SLC36A1 or SLC7A1 or SLC43A1 or SLC43A2 | -
HMR_5514 | methionine [cytosol] + tyrosine [extracellular] → methionine [extracellular] + tyrosine [cytosol] | several | - | SLC7A5 | -
HMR_5522 | isoleucine [cytosol] + methionine [extracellular] → isoleucine [extracellular] + methionine [cytosol] | several | - | SLC7A5 | -
HMR_5815 | isoleucine [extracellular] + Na+ [extracellular] + serine [cytosol] → isoleucine [cytosol] + Na+ [cytosol] + serine [extracellular] | several | - | SLC7A6 | -
HMR_5092 | isoleucine [cytosol] → isoleucine [extracellular] | several | - | SLC7A2 or SLC7A5 or SLC36A1 or SLC7A1 or SLC43A1 or SLC43A2 | -
HMR_5816 | isoleucine [extracellular] + methionine [cytosol] + Na+ [extracellular] → isoleucine [cytosol] + methionine [extracellular] + Na+ [cytosol] | several | - | SLC7A6 | -
HMR_5511 | isoleucine [cytosol] + serine [extracellular] → isoleucine [extracellular] + serine [cytosol] | several | - | SLC7A5 | -
HMR_5817 | isoleucine [extracellular] + Na+ [extracellular] + tryptophan [cytosol] → isoleucine [cytosol] + Na+ [cytosol] + tryptophan [extracellular] | several | - | SLC7A6 | -
HMR_5532 | isoleucine [cytosol] + tryptophan [extracellular] → isoleucine [extracellular] + tryptophan [cytosol] | several | - | SLC7A5 or ABCA1 | -
HMR_5818 | isoleucine [extracellular] + Na+ [extracellular] + phenylalanine [cytosol] → isoleucine [cytosol] + Na+ [cytosol] + phenylalanine [extracellular] | several | - | SLC7A6 | -
HMR_5541 | isoleucine [cytosol] + phenylalanine [extracellular] → isoleucine [extracellular] + phenylalanine [cytosol] | several | - | SLC7A5 or ABCA1 | -
HMR_5819 | isoleucine [extracellular] + Na+ [extracellular] + tyrosine [cytosol] → isoleucine [cytosol] + Na+ [cytosol] + tyrosine [extracellular] | several | - | SLC7A6 | -
HMR_5549 | isoleucine [cytosol] + tyrosine [extracellular] → isoleucine [extracellular] + tyrosine [cytosol] | several | - | SLC7A5 | -
HMR_5821 | isoleucine [extracellular] + leucine [cytosol] + Na+ [extracellular] → isoleucine [cytosol] + leucine [extracellular] + Na+ [cytosol] | several | - | SLC7A6 | -
HMR_5562 | isoleucine [cytosol] + leucine [extracellular] → isoleucine [extracellular] + leucine [cytosol] | several | - | SLC7A5 | -
HMR_5822 | isoleucine [extracellular] + Na+ [extracellular] + proline [cytosol] → isoleucine [cytosol] + Na+ [cytosol] + proline [extracellular] | several | - | SLC7A6 | -
HMR_5567 | isoleucine [cytosol] + proline [extracellular] → isoleucine [extracellular] + proline [cytosol] | several | - | SLC7A5 | -
HMR_5824 | isoleucine [extracellular] + Na+ [extracellular] + valine [cytosol] → isoleucine [cytosol] + Na+ [cytosol] + valine [extracellular] | several | - | SLC7A6 | -
HMR_5574 | isoleucine [cytosol] + valine [extracellular] → isoleucine [extracellular] + valine [cytosol] | several | - | SLC7A5 | -
HMR_5825 | isoleucine [extracellular] + Na+ [extracellular] + threonine [cytosol] → isoleucine [cytosol] + Na+ [cytosol] + threonine [extracellular] | several | - | SLC7A6 | -
HMR_5576 | isoleucine [cytosol] + threonine [extracellular] → isoleucine [extracellular] + threonine [cytosol] | several | - | SLC7A5 | -
HMR_5826 | homoserine [cytosol] + isoleucine [extracellular] + Na+ [extracellular] → homoserine [extracellular] + isoleucine [cytosol] + Na+ [cytosol] | several | - | SLC7A6 | -
HMR_5901 | citrulline [cytosol] + homoserine [extracellular] + Na+ [extracellular] → citrulline [extracellular] + homoserine [cytosol] + Na+ [cytosol] | several | - | SLC7A6 | -
HMR_5705 | homoserine [cytosol] + Na+ [extracellular] + tyrosine [extracellular] → homoserine [extracellular] + Na+ [cytosol] + tyrosine [cytosol] | several | - | SLC7A6 | -
HMR_6379 | homoserine [extracellular] + Na+ [extracellular] → homoserine [cytosol] + Na+ [cytosol] | several | - | SLC7A2 or SLC7A1 | -
HMR_5735 | homoserine [cytosol] + leucine [extracellular] + Na+ [extracellular] → homoserine [extracellular] + leucine [cytosol] + Na+ [cytosol] | several | - | SLC7A6 | -
HMR_6383 | H+ [cytosol] + homoserine [extracellular] + Na+ [extracellular] → H+ [extracellular] + homoserine [cytosol] + Na+ [cytosol] | several | - | SLC7A2 or SLC7A1 | -
HMR_5750 | homoserine [cytosol] + Na+ [extracellular] + proline [extracellular] → homoserine [extracellular] + Na+ [cytosol] + proline [cytosol] | several | - | SLC7A6 | -
(reversible) | homoserine [extracellular] → homoserine [cytosol] | several | - | SLC43A1 | -
HMR_5780 | homoserine [cytosol] + Na+ [extracellular] + valine [extracellular] → homoserine [extracellular] + Na+ [cytosol] + valine [cytosol] | several | - | SLC7A6 | -
(reversible) | homoserine [extracellular] + serine [cytosol] → homoserine [cytosol] + serine [extracellular] | several | - | SLC7A5 | -
HMR_5795 | homoserine [cytosol] + Na+ [extracellular] + threonine [extracellular] → homoserine [extracellular] + Na+ [cytosol] + threonine [cytosol] | several | - | SLC7A6 | -
(reversible) | homoserine [extracellular] + methionine [cytosol] → homoserine [cytosol] + methionine [extracellular] | several | - | SLC7A5 | -
(reversible) | glycine [extracellular] + homoserine [cytosol] → glycine [cytosol] + homoserine [extracellular] | several | - | SLC7A5 | -
Transport of Glycine   via Proton Symport, Reversible, Lysosomal (reversible) | glycine [cytosol] + H+ [cytosol] → glycine [lysosome] + H+ [lysosome] | several | 2.7.1.31 | SLC36A1 | -
HMR_5053 | glycine [lysosome] → glycine [cytosol] | several | - | SLC36A1 | -
Hydrolysis of Glycylycine for Uptake (reversible) (No1) | 2 glycine [cytosol] + 4.4803e-06 prot_Q96KP4 [extracellular] → H2O [cytosol] + Glycyl-Glycine [cytosol] | several | - | CNDP2 | -
Hydrolysis of Glycylycine for Uptake (No1) | H2O [cytosol] + Glycyl-Glycine [cytosol] + 4.4803e-06 prot_Q96KP4 [extracellular] → 2 glycine [cytosol] | several | - | CNDP2 | -
Hydrolysis of Glycylsarcosine for Uptake (reversible) (No1) | glycine [cytosol] + sarcosine [cytosol] + 6.6677e-06 prot_O14773 [extracellular] → H2O [cytosol] + Glycylsarcosine [cytosol] | several | - | TPP1 | -
Hydrolysis of Glycylsarcosine for Uptake (No1) | H2O [cytosol] + Glycylsarcosine [cytosol] + 6.6677e-06 prot_O14773 [extracellular] → glycine [cytosol] + sarcosine [cytosol] | several | - | TPP1 | -
Hydrolysis of Glycylproline (reversible) (No1) | glycine [cytosol] + proline [cytosol] + 4.067e-07 prot_P12955 [extracellular] → H2O [cytosol] + L-Prolinylglycine [cytosol] | several | - | PEPD | -
Hydrolysis of Glycylproline (No1) | H2O [cytosol] + L-Prolinylglycine [cytosol] + 4.067e-07 prot_P12955 [extracellular] → glycine [cytosol] + proline [cytosol] | several | - | PEPD | -
Hydrolysis of Glycylleucine (reversible) (No1) | glycine [cytosol] + leucine [cytosol] + 4.4803e-06 prot_Q96KP4 [extracellular] → H2O [cytosol] + Glycylleucine [cytosol] | several | - | CNDP2 | -
Hydrolysis of Glycylleucine (No1) | H2O [cytosol] + Glycylleucine [cytosol] + 4.4803e-06 prot_Q96KP4 [extracellular] → glycine [cytosol] + leucine [cytosol] | several | - | CNDP2 | -
Hydrolysis of Prolylglycine (reversible) (No1) | glycine [cytosol] + proline [cytosol] + 4.067e-07 prot_P12955 [extracellular] → H2O [cytosol] + Glycylproline [cytosol] | several | - | PEPD | -
Hydrolysis of Prolylglycine (No1) | H2O [cytosol] + Glycylproline [cytosol] + 4.067e-07 prot_P12955 [extracellular] → glycine [cytosol] + proline [cytosol] | several | - | PEPD | -
HMR_5087 | proline [cytosol] → proline [extracellular] | several | - | SLC7A2 or SLC7A5 or SLC36A1 or SLC7A1 or SLC43A1 or SLC43A2 | -
HMR_5322 | Na+ [extracellular] + proline [extracellular] → Na+ [cytosol] + proline [cytosol] | several | - | SLC38A1 or SLC38A2 | -
HMR_5506 | proline [cytosol] + serine [extracellular] → proline [extracellular] + serine [cytosol] | several | - | SLC7A5 | -
HMR_5517 | methionine [cytosol] + proline [extracellular] → methionine [extracellular] + proline [cytosol] | several | - | SLC7A5 | -
HMR_5650 | methionine [extracellular] + Na+ [extracellular] + serine [cytosol] → methionine [cytosol] + Na+ [cytosol] + serine [extracellular] | several | - | SLC7A6 or SLC7A5 | -
HMR_5500 | methionine [cytosol] + serine [extracellular] → methionine [extracellular] + serine [cytosol] | several | - | SLC7A5 | -
HMR_5651 | methionine [extracellular] + Na+ [extracellular] + tryptophan [cytosol] → methionine [cytosol] + Na+ [cytosol] + tryptophan [extracellular] | several | - | SLC7A6 or SLC7A5 | -
HMR_5513 | methionine [cytosol] + phenylalanine [extracellular] → methionine [extracellular] + phenylalanine [cytosol] | several | - | SLC7A5 | -
HMR_5652 | methionine [extracellular] + Na+ [extracellular] + phenylalanine [cytosol] → methionine [cytosol] + Na+ [cytosol] + phenylalanine [extracellular] | several | - | SLC7A6 or SLC7A5 | -
HMR_5519 | methionine [cytosol] + valine [extracellular] → methionine [extracellular] + valine [cytosol] | several | - | SLC7A5 | -
HMR_5653 | methionine [extracellular] + Na+ [extracellular] + tyrosine [cytosol] → methionine [cytosol] + Na+ [cytosol] + tyrosine [extracellular] | several | - | SLC7A6 or SLC7A5 | -
HMR_5520 | methionine [cytosol] + threonine [extracellular] → methionine [extracellular] + threonine [cytosol] | several | - | SLC7A5 | -
HMR_5655 | leucine [cytosol] + methionine [extracellular] + Na+ [extracellular] → leucine [extracellular] + methionine [cytosol] + Na+ [cytosol] | several | - | SLC7A6 or SLC7A5 | -
HMR_5725 | leucine [extracellular] + Na+ [extracellular] + serine [cytosol] → leucine [cytosol] + Na+ [cytosol] + serine [extracellular] | several | - | SLC7A6 | -
HMR_5505 | leucine [cytosol] + serine [extracellular] → leucine [extracellular] + serine [cytosol] | several | - | SLC7A5 | -
HMR_5726 | leucine [extracellular] + methionine [cytosol] + Na+ [extracellular] → leucine [cytosol] + methionine [extracellular] + Na+ [cytosol] | several | - | SLC7A6 | -
HMR_5526 | leucine [cytosol] + tryptophan [extracellular] → leucine [extracellular] + tryptophan [cytosol] | several | - | SLC7A5 | -
HMR_5727 | leucine [extracellular] + Na+ [extracellular] + tryptophan [cytosol] → leucine [cytosol] + Na+ [cytosol] + tryptophan [extracellular] | several | - | SLC7A6 | -
HMR_5535 | leucine [cytosol] + phenylalanine [extracellular] → leucine [extracellular] + phenylalanine [cytosol] | several | - | SLC7A5 or ABCA1 | -
HMR_5728 | leucine [extracellular] + Na+ [extracellular] + phenylalanine [cytosol] → leucine [cytosol] + Na+ [cytosol] + phenylalanine [extracellular] | several | - | SLC7A6 | -
HMR_5543 | leucine [cytosol] + tyrosine [extracellular] → leucine [extracellular] + tyrosine [cytosol] | several | - | SLC7A5 | -
HMR_5729 | leucine [extracellular] + Na+ [extracellular] + tyrosine [cytosol] → leucine [cytosol] + Na+ [cytosol] + tyrosine [extracellular] | several | - | SLC7A6 | -
HMR_5557 | leucine [cytosol] + proline [extracellular] → leucine [extracellular] + proline [cytosol] | several | - | SLC7A5 | -
HMR_5731 | leucine [extracellular] + Na+ [extracellular] + proline [cytosol] → leucine [cytosol] + Na+ [cytosol] + proline [extracellular] | several | - | SLC7A6 | -
HMR_5559 | leucine [cytosol] + valine [extracellular] → leucine [extracellular] + valine [cytosol] | several | - | SLC7A5 | -
HMR_5733 | leucine [extracellular] + Na+ [extracellular] + valine [cytosol] → leucine [cytosol] + Na+ [cytosol] + valine [extracellular] | several | - | SLC7A6 | -
HMR_5560 | leucine [cytosol] + threonine [extracellular] → leucine [extracellular] + threonine [cytosol] | several | - | SLC7A5 | -
HMR_5734 | leucine [extracellular] + Na+ [extracellular] + threonine [cytosol] → leucine [cytosol] + Na+ [cytosol] + threonine [extracellular] | several | - | SLC7A6 | -
HMR_5640 | leucine [cytosol] + Na+ [extracellular] + serine [extracellular] → leucine [extracellular] + Na+ [cytosol] + serine [cytosol] | several | - | SLC7A6 or SLC7A5 | -
HMR_5736 | isoleucine [cytosol] + leucine [extracellular] + Na+ [extracellular] → isoleucine [extracellular] + leucine [cytosol] + Na+ [cytosol] | several | - | SLC7A6 | -
HMR_5902 | isoleucine [extracellular] + lysine [cytosol] + Na+ [extracellular] → isoleucine [cytosol] + lysine [extracellular] + Na+ [cytosol] | several | - | SLC7A6 | -
HMR_5646 | isoleucine [cytosol] + Na+ [extracellular] + serine [extracellular] → isoleucine [extracellular] + Na+ [cytosol] + serine [cytosol] | several | - | SLC7A6 or SLC7A5 | -
HMR_5903 | arginine [cytosol] + isoleucine [extracellular] + Na+ [extracellular] → arginine [extracellular] + isoleucine [cytosol] + Na+ [cytosol] | several | - | SLC7A6 | -
HMR_5661 | isoleucine [cytosol] + methionine [extracellular] + Na+ [extracellular] → isoleucine [extracellular] + methionine [cytosol] + Na+ [cytosol] | several | - | SLC7A6 or SLC7A5 | -
HMR_5904 | isoleucine [extracellular] + Na+ [extracellular] + ornithine [cytosol] → isoleucine [cytosol] + Na+ [cytosol] + ornithine [extracellular] | several | - | SLC7A6 | -
HMR_5676 | isoleucine [cytosol] + Na+ [extracellular] + tryptophan [extracellular] → isoleucine [extracellular] + Na+ [cytosol] + tryptophan [cytosol] | several | - | SLC7A6 or SLC7A5 | -
HMR_5905 | histidine [cytosol] + isoleucine [extracellular] + Na+ [extracellular] → histidine [extracellular] + isoleucine [cytosol] + Na+ [cytosol] | several | - | SLC7A6 | -
HMR_5691 | isoleucine [cytosol] + Na+ [extracellular] + phenylalanine [extracellular] → isoleucine [extracellular] + Na+ [cytosol] + phenylalanine [cytosol] | several | - | SLC7A6 | -
HMR_5906 | citrulline [cytosol] + isoleucine [extracellular] + Na+ [extracellular] → citrulline [extracellular] + isoleucine [cytosol] + Na+ [cytosol] | several | - | SLC7A6 | -
HMR_5706 | isoleucine [cytosol] + Na+ [extracellular] + tyrosine [extracellular] → isoleucine [extracellular] + Na+ [cytosol] + tyrosine [cytosol] | several | - | SLC7A6 | -
HMR_9594 | chloride [extracellular] + isoleucine [extracellular] + 2 Na+ [extracellular] → chloride [cytosol] + isoleucine [cytosol] + 2 Na+ [cytosol] | several | - | SLC6A9 | -
HMR_5751 | isoleucine [cytosol] + Na+ [extracellular] + proline [extracellular] → isoleucine [extracellular] + Na+ [cytosol] + proline [cytosol] | several | - | SLC7A6 | -
(reversible) | isoleucine [extracellular] → isoleucine [cytosol] | several | - | SLC7A2 or SLC7A5 or SLC36A1 or SLC7A1 or SLC43A1 or SLC43A2 | -
HMR_5781 | isoleucine [cytosol] + Na+ [extracellular] + valine [extracellular] → isoleucine [extracellular] + Na+ [cytosol] + valine [cytosol] | several | - | SLC7A6 | -
(reversible) | isoleucine [extracellular] + serine [cytosol] → isoleucine [cytosol] + serine [extracellular] | several | - | SLC7A5 | -
HMR_5796 | isoleucine [cytosol] + Na+ [extracellular] + threonine [extracellular] → isoleucine [extracellular] + Na+ [cytosol] + threonine [cytosol] | several | - | SLC7A6 | -
(reversible) | isoleucine [extracellular] + methionine [cytosol] → isoleucine [cytosol] + methionine [extracellular] | several | - | SLC7A5 | -
(reversible) | glycine [extracellular] + isoleucine [cytosol] → glycine [cytosol] + isoleucine [extracellular] | several | - | SLC7A5 | -
(reversible) | isoleucine [extracellular] + tryptophan [cytosol] → isoleucine [cytosol] + tryptophan [extracellular] | several | - | SLC7A5 or ABCA1 | -

Subsystem: Transport reactions